One subsystem of KBase model GCF_000284015.1, a genome-scale metabolic model of Blastococcus saxobsidens DD2: 15 reactions and 17 genes.
The model file names no subsystems; reactions are grouped by the subsystem or pathway that their identifiers have in BiGG, VMH, KEGG or MetaCyc, so a group may be only a fragment of its pathway.

- Acetyl-CoA + L-Serine -> CoA + O-Acetyl-L-serine in the cytosol. acetyl-CoA:L-serine O-acetyltransferase (EC 2.3.1.30), encoded by BLASA_RS01870.
- H2S + O-Acetyl-L-serine -> Acetate + L-Cysteine in the cytosol. O3-acetyl-L-serine:hydrogen-sulfide 2-amino-2-carboxyethyltransferase (EC 2.5.1.47, 2.5.1.65), encoded by BLASA_RS17680 and BLASA_RS05300.
- H2O + L-Cysteine -> NH3 + Pyruvate + H+ + H2S in the cytosol. L-Cysteine hydrogen-sulfide-lyase (deaminating; pyruvate-forming) (EC 4.1.99.1, 4.4.1.1, 4.4.1.28), encoded by BLASA_RS17430 and BLASA_RS18400.
- H2S + O-Succinyl-L-homoserine -> Succinate + Homocysteine in the cytosol. O4-succinyl-L-homoserine:hydrogen sulfide S-(3-amino-3-carboxypropyl)transferase (EC 2.5.1.-, 2.5.1.48), encoded by BLASA_RS21745.
- S-Adenosyl-L-methionine + Homocysteine -> S-Adenosyl-homocysteine + L-Methionine + H+ in the cytosol. S-Adenosyl-L-methionine:L-homocysteine S-methyltransferase (EC 2.1.1.10), encoded by BLASA_RS10945.
- H2O + S-Adenosyl-homocysteine <-> Homocysteine + Adenosine in the cytosol. S-Adenosyl-L-homocysteine hydrolase (EC 3.3.1.1), encoded by BLASA_RS18770.
- Homocysteine + 5-Methyltetrahydropteroyltri-L-glutamate <-> L-Methionine + Tetrahydropteroyltri-L-glutamate in the cytosol. 5-Methyltetrahydropteroyltri-L-glutamate:L-homocysteine S-methyltransferase (EC 2.1.1.14), encoded by BLASA_RS21765.
- H2O + ATP + L-Methionine -> Phosphate + PPi + S-Adenosyl-L-methionine + H+ in the cytosol. ATP:L-methionine S-adenosyltransferase (EC 2.5.1.6), encoded by BLASA_RS10755.
- S-Adenosyl-L-methionine + H+ -> CO2 + S-Adenosylmethioninamine in the cytosol. S-adenosyl-L-methionine carboxy-lyase [(5-deoxy-5-adenosyl)(3-aminopropyl)methylsulfonium-forming] (EC 4.1.1.50), no gene assigned.
- Putrescine + S-Adenosylmethioninamine -> H+ + 5-Methylthioadenosine + Spermidine in the cytosol. S-Adenosylmethioninamine:putrescine 3-aminopropyltransferase (EC 2.5.1.16), encoded by BLASA_RS05045 and BLASA_RS18325 and BLASA_RS13260 and BLASA_RS20555.
- H2O + L-Methionine + trdox <-> L-Methionine S-oxide + trdrd in the cytosol. L-methionine:oxidized-thioredoxin S-oxidoreductase (EC 1.8.4.13, 1.8.4.14), encoded by BLASA_RS00500.
- H2S2O3 + O-Acetyl-L-homoserine + trdrd -> Acetate + H+ + Sulfite + Homocysteine + trdox in the cytosol. O-acetyl-L-homoserine acetate-lyase (L-homocysteine forming), encoded by BLASA_RS21745.
- Homocysteine + 5-Methyltetrahydrofolate <-> L-Methionine + Tetrahydrofolate in the cytosol. 5-Methyltetrahydrofolate:L-homocysteine S-methyltransferase (EC 2.1.1.13), encoded by BLASA_RS12160.
- H2S + O-Acetyl-L-homoserine -> Acetate + Homocysteine in the cytosol. O-acetyl-L-homoserine:hydrogen sulfide S-(3-amino-3-carboxypropyl)transferase (EC 2.5.1.49, 4.2.99.10), encoded by BLASA_RS21745.
- Acetyl-CoA + L-Homoserine -> CoA + O-Acetyl-L-homoserine in the cytosol. Acetyl-CoA:L-homoserine O-acetyltransferase (EC 2.3.1.31), encoded by BLASA_RS21750.

Genes: BLASA_RS01870, BLASA_RS10945, BLASA_RS17680, BLASA_RS05300, BLASA_RS21745, BLASA_RS21765, BLASA_RS17430, BLASA_RS18400, BLASA_RS10755, BLASA_RS00500, BLASA_RS21750, BLASA_RS12160, BLASA_RS05045, BLASA_RS18325, BLASA_RS13260, BLASA_RS20555, BLASA_RS18770

Subsystem: Cysteine and methionine metabolism